Glycerolipid metabolism - Ketogulonicigenium vulgare WSH-001
KEGG pathway kvl00561
Organism: Ketogulonicigenium vulgare WSH-001 (Prokaryotes > Bacteria > Alphaproteobacteria > Ketogulonicigenium)
Projected from a reference pathway through KEGG orthologs, so not all of it need apply to this organism.
Class: Metabolism > Lipid metabolism

## Reactions
sn-Glycerol 3-phosphate => 1-Acyl-sn-glycerol 3-phosphate. sn-Glycerol 3-phosphate + Acyl-CoA <=> 1-Acyl-sn-glycerol 3-phosphate + CoA (R00851, EC 2.3.1.15). Catalysed by glycerol-3-phosphate O-acyltransferase: KVU_0109.
1-Acyl-sn-glycerol 3-phosphate => Phosphatidate. Phosphatidate + CoA <=> 1-Acyl-sn-glycerol 3-phosphate + Acyl-CoA (R02241, EC 2.3.1.51). Catalysed by 1-acyl-sn-glycerol-3-phosphate acyltransferase: KVU_0144.
UDP-glucose => UDP-6-sulfoquinovose. UDP-glucose + Sulfite <=> UDP-6-sulfoquinovose + H2O (R05775, EC 3.13.1.1). Catalysed by UDP-sulfoquinovose synthase: wcaG (KVU_0257).
Acyl phosphate + sn-Glycerol 3-phosphate => 1-Acyl-sn-glycerol 3-phosphate. Acyl phosphate + sn-Glycerol 3-phosphate <=> 1-Acyl-sn-glycerol 3-phosphate + Orthophosphate (R12241, EC 2.3.1.275). Catalysed by acyl phosphate:glycerol-3-phosphate acyltransferase: KVU_0139.
D-Glyceraldehyde <=> D-Glycerate. D-Glyceraldehyde + NAD+ + H2O <=> D-Glycerate + NADH + H+ (R01752, EC 1.2.1.3). Catalysed by aldehyde dehydrogenase (NAD+): ald (KVU_1860), aldA (KVU_1913).
D-Glycerate => 2-Phospho-D-glycerate. D-Glycerate + ATP <=> 2-Phospho-D-glycerate + ADP (R08572, EC 2.7.1.165). Catalysed by glycerate 2-kinase: KVU_1085.
Acyl-[acyl-carrier protein] => Acyl phosphate. Acyl-[acyl-carrier protein] + Orthophosphate <=> Acyl phosphate + Acyl-carrier protein (R12240, EC 2.3.1.274). Catalysed by phosphate acyltransferase: plsX (KVU_0875).

## Other genes on the map
KVU_1102: ceramide glucosyltransferase [K29114; EC 2.4.1.-]
